Cardiolipin Biosynthesis CL(18:1(9Z)/20:2(11Z,14Z)/14:0/20:4(5Z,8Z,11Z,14Z)) (SMP0215150, PW216843)

Organism: Homo sapiens
Category: Metabolic

Reactions among these elements:
1. Dihydroxyacetone phosphate + NADH => Glycerol 3-phosphate + NAD; enzyme: Glycerol-3-phosphate dehydrogenase [NAD(+)], cytoplasmic (GPD1)
2. Oleoyl-CoA + Glycerol 3-phosphate => Coenzyme A + LysoPA(18:1(9Z)/0:0); enzyme: Glycerol-3-phosphate acyltransferase (GPAM), glycerol-3-phosphate acyltransferase
3. LysoPA(18:1(9Z)/0:0) + Eicosadienoyl-CoA => Coenzyme A + PA(18:1(9Z)/20:2(11Z,14Z)); enzyme: 1-Acyl-sn-glycerol-3-phosphate acyltransferase epsilon

Proteins:
Glycerol-3-phosphate dehydrogenase [NAD(+)], cytoplasmic (GPD1, P21695); 1-Acyl-sn-glycerol-3-phosphate acyltransferase epsilon (AGPAT5, Q9NUQ2); Phosphatidate cytidylyltransferase 2 (CDS2, O95674); CDP-diacylglycerol--glycerol-3-phosphate 3-phosphatidyltransferase, mitochondrial (PGS1, Q32NB8); Phosphatidylglycerophosphatase and protein-tyrosine phosphatase 1 (PTPMT1, Q8WUK0); Cardiolipin synthase (CRLS1, Q9UJA2); Glycerol-3-phosphate acyltransferase

Genes in the diagram:
GPAM

Metabolites:
CDP-DG(14:0/20:4(5Z,8Z,11Z,14Z)); Coenzyme A; Cytidine monophosphate; Cytidine triphosphate; Dihydroxyacetone phosphate; Eicosadienoyl-CoA; Glycerol 3-phosphate; Hydrogen Ion; LysoPA(18:1(9Z)/0:0); NAD; NADH; Oleoyl-CoA; PA(18:1(9Z)/20:2(11Z,14Z)); PG(16:0/16:0); Phosphate; Pyrophosphate; Water

Summary:
Cardiolipin (CL) is an important component of the inner mitochondrial membrane where it constitutes about 20% of the total lipid composition. It is essential for the optimal function of numerous enzymes that are involved in mitochondrial energy metabolism (Wikipedia). Cardiolipin biosynthesis occurs mainly in the mitochondria, but there also exists an alternative synthesis route for CDP-diacylglycerol that takes place in the endoplasmic reticulum. This second route may supplement this pathway. All membrane-localized enzymes are coloured dark green in the image. First, dihydroxyacetone phosphate (or glycerone phosphate) from glycolysis is used by the cytosolic enzyme glycerol-3-phosphate dehydrogenase [NAD(+)] to synthesize sn-glycerol 3-phosphate. Second, the mitochondrial outer membrane enzyme glycerol-3-phosphate acyltransferase esterifies an acyl-group to the sn-1 position of sn-glycerol 3-phosphate to form 1-acyl-sn-glycerol 3-phosphate (lysophosphatidic acid or LPA). Third, the enzyme 1-acyl-sn-glycerol-3-phosphate acyltransferase converts LPA into phosphatidic acid (PA or 1,2-diacyl-sn-glycerol 3-phosphate) by esterifying an acyl-group to the sn-2 position of the glycerol backbone. PA is then transferred to the inner mitochondrial membrane to continue cardiolipin synthesis. Fourth, magnesium-dependent phosphatidate cytidylyltransferase catalyzes the conversion of PA into CDP-diacylglycerol. Fifth, CDP-diacylglycerol--glycerol-3-phosphate 3-phosphatidyltransferase synthesizes phosphatidylglycerophosphate (PGP). Sixth, phosphatidylglycerophosphatase and protein-tyrosine phosphatase dephosphorylates PGP to form phosphatidylglycerol (PG). Last, cardiolipin synthase catalyzes the synthesis of cardiolipin by transferring a phosphatidyl group from a second CDP-diacylglycerol to PG. It requires a divalent metal cation cofactor.

References:
PMID 16678169, PMID 21173190, PMID 22409430, PMID 16460752, PMID 24549054, PMID 7772607, PMID 14702039, PMID 17974005